# Peptidoglycan biosynthesis - Xanthomonas hortorum
KEGG pathway xhr00550
Organism: Xanthomonas hortorum (Prokaryotes > Bacteria > other Gammaproteobacteria > Xanthomonas)
Genes are placed on KEGG's reference pathway by orthology. The organism may not use every step.
Class: Metabolism > Glycan biosynthesis and metabolism

Peptidoglycan is a macromolecule made of long aminosugar strands cross-linked by short peptides. It forms the cell wall in bacteria surrounding the cytoplasmic membrane. The glycan strands are typically comprised of repeating N-acetylglucosamine (GlcNAc) and N-acetylmuramic acid (MurNAc) disaccharides. Each MurNAc is linked to a peptide of three to five amino acid residues. Disaccharide subunits are first assembled on the cytoplasmic side of the bacterial membrane on a polyisoprenoid anchor (lipid I and II). Polymerization of disaccharide subunits by transglycosylases and cross-linking of glycan strands by transpeptidases occur on the other side of the membrane. Bacterial cell wall biosynthesis inhibitors form a major class of antibiotics.

## Reactions
* UDP-N-acetyl-alpha-D-glucosamine => UDP-N-acetyl-3-(1-carboxyvinyl)-D-glucosamine. Phosphoenolpyruvate + UDP-N-acetyl-alpha-D-glucosamine <=> UDP-N-acetyl-3-(1-carboxyvinyl)-D-glucosamine + Orthophosphate (R00660, EC 2.5.1.7). Catalysed by UDP-N-acetylglucosamine 1-carboxyvinyltransferase: XJ27_05570.
* UDP-N-acetyl-3-(1-carboxyvinyl)-D-glucosamine => UDP-N-acetylmuramate. UDP-N-acetylmuramate + NAD+ <=> UDP-N-acetyl-3-(1-carboxyvinyl)-D-glucosamine + NADH + H+ (R03191, EC 1.3.1.98). Catalysed by UDP-N-acetylmuramate dehydrogenase: XJ27_02420.
* UDP-N-acetylmuramate => UDP-N-acetylmuramoyl-L-alanine. ATP + UDP-N-acetylmuramate + L-Alanine <=> ADP + Orthophosphate + UDP-N-acetylmuramoyl-L-alanine (R03193, EC 6.3.2.8). Catalysed by UDP-N-acetylmuramate--alanine ligase: XJ27_11470.
* UDP-N-acetylmuramoyl-L-alanyl-gamma-D-glutamyl-L-lysine + D-Alanyl-D-alanine => UDPMurNAc(oyl-L-Ala-D-gamma-Glu-L-Lys-D-Ala-D-Ala). ATP + UDP-N-acetylmuramoyl-L-alanyl-gamma-D-glutamyl-L-lysine + D-Alanyl-D-alanine <=> ADP + Orthophosphate + UDPMurNAc(oyl-L-Ala-D-gamma-Glu-L-Lys-D-Ala-D-Ala) (R04573, EC 6.3.2.10). Catalysed by UDP-N-acetylmuramoyl-tripeptide--D-alanyl-D-alanine ligase: XJ27_11490.
* UDPMurNAc(oyl-L-Ala-D-gamma-Glu-L-Lys-D-Ala-D-Ala) + di-trans,poly-cis-Undecaprenyl phosphate => MurAc(oyl-L-Ala-D-gamma-Glu-L-Lys-D-Ala-D-Ala)-diphospho-undecaprenol. UDPMurNAc(oyl-L-Ala-D-gamma-Glu-L-Lys-D-Ala-D-Ala) + di-trans,poly-cis-Undecaprenyl phosphate <=> UMP + MurAc(oyl-L-Ala-D-gamma-Glu-L-Lys-D-Ala-D-Ala)-diphospho-undecaprenol (R05629, EC 2.7.8.13). Catalysed by phospho-N-acetylmuramoyl-pentapeptide-transferase: XJ27_11485.
* MurAc(oyl-L-Ala-D-gamma-Glu-L-Lys-D-Ala-D-Ala)-diphospho-undecaprenol => Undecaprenyl-diphospho-N-acetylmuramoyl-(N-acetylglucosamine)-L-alanyl-gamma-D-glutamyl-L-lysyl-D-alanyl-D-alanine. MurAc(oyl-L-Ala-D-gamma-Glu-L-Lys-D-Ala-D-Ala)-diphospho-undecaprenol + UDP-N-acetyl-alpha-D-glucosamine <=> Undecaprenyl-diphospho-N-acetylmuramoyl-(N-acetylglucosamine)-L-alanyl-gamma-D-glutamyl-L-lysyl-D-alanyl-D-alanine + UDP (R05662, EC 2.4.1.227). Catalysed by UDP-N-acetylglucosamine--N-acetylmuramyl-(pentapeptide) pyrophosphoryl-undecaprenol N-acetylglucosamine transferase: XJ27_11475.
* UDP-N-acetylmuramoyl-L-alanyl-D-glutamate => UDP-N-acetylmuramoyl-L-alanyl-gamma-D-glutamyl-meso-2,6-diaminopimelate. ATP + UDP-N-acetylmuramoyl-L-alanyl-D-glutamate + meso-2,6-Diaminoheptanedioate <=> ADP + Orthophosphate + UDP-N-acetylmuramoyl-L-alanyl-gamma-D-glutamyl-meso-2,6-diaminopimelate (R02788, EC 6.3.2.13). Catalysed by UDP-N-acetylmuramoyl-L-alanyl-D-glutamate--2,6-diaminopimelate ligase: XJ27_11495.
* UDP-N-acetylmuramoyl-L-alanyl-gamma-D-glutamyl-meso-2,6-diaminopimelate + D-Alanyl-D-alanine => UDP-N-acetylmuramoyl-L-alanyl-D-glutamyl-6-carboxy-L-lysyl-D-alanyl-D-alanine. ATP + UDP-N-acetylmuramoyl-L-alanyl-gamma-D-glutamyl-meso-2,6-diaminopimelate + D-Alanyl-D-alanine <=> ADP + Orthophosphate + UDP-N-acetylmuramoyl-L-alanyl-D-glutamyl-6-carboxy-L-lysyl-D-alanyl-D-alanine (R04617, EC 6.3.2.10). Catalysed by UDP-N-acetylmuramoyl-tripeptide--D-alanyl-D-alanine ligase: XJ27_11490.
* UDP-N-acetylmuramoyl-L-alanyl-D-glutamyl-6-carboxy-L-lysyl-D-alanyl-D-alanine + di-trans,poly-cis-Undecaprenyl phosphate => Undecaprenyl-diphospho-N-acetylmuramoyl-L-alanyl-D-glutamyl-meso-2,6-diaminopimeloyl-D-alanyl-D-alanine. UDP-N-acetylmuramoyl-L-alanyl-D-glutamyl-6-carboxy-L-lysyl-D-alanyl-D-alanine + di-trans,poly-cis-Undecaprenyl phosphate <=> UMP + Undecaprenyl-diphospho-N-acetylmuramoyl-L-alanyl-D-glutamyl-meso-2,6-diaminopimeloyl-D-alanyl-D-alanine (R05630, EC 2.7.8.13). Catalysed by phospho-N-acetylmuramoyl-pentapeptide-transferase: XJ27_11485.
* Undecaprenyl-diphospho-N-acetylmuramoyl-L-alanyl-D-glutamyl-meso-2,6-diaminopimeloyl-D-alanyl-D-alanine => Undecaprenyl-diphospho-N-acetylmuramoyl-(N-acetylglucosamine)-L-alanyl-D-glutamyl-meso-2,6-diaminopimeloyl-D-alanyl-D-alanine. Undecaprenyl-diphospho-N-acetylmuramoyl-L-alanyl-D-glutamyl-meso-2,6-diaminopimeloyl-D-alanyl-D-alanine + UDP-N-acetyl-alpha-D-glucosamine <=> Undecaprenyl-diphospho-N-acetylmuramoyl-(N-acetylglucosamine)-L-alanyl-D-glutamyl-meso-2,6-diaminopimeloyl-D-alanyl-D-alanine + UDP (R05032, EC 2.4.1.227). Catalysed by UDP-N-acetylglucosamine--N-acetylmuramyl-(pentapeptide) pyrophosphoryl-undecaprenol N-acetylglucosamine transferase: XJ27_11475.
* UDP-N-acetylmuramoyl-L-alanine => UDP-N-acetyl-alpha-D-muramoyl-L-alanyl-L-glutamate. ATP + UDP-N-acetylmuramoyl-L-alanine + L-Glutamate <=> ADP + Orthophosphate + UDP-N-acetyl-alpha-D-muramoyl-L-alanyl-L-glutamate (R12272, EC 6.3.2.53). Catalysed by UDP-N-acetylmuramoyl-L-alanine---L-glutamate ligase: XJ27_01680.
* UDP-N-acetyl-alpha-D-muramoyl-L-alanyl-L-glutamate => UDP-N-acetylmuramoyl-L-alanyl-D-glutamate. ATP + UDP-N-acetyl-alpha-D-muramoyl-L-alanyl-L-glutamate + H2O <=> AMP + Diphosphate + UDP-N-acetylmuramoyl-L-alanyl-D-glutamate (R12271, EC 5.1.1.23). Catalysed by UDP-N-acetyl-alpha-D-muramoyl-L-alanyl-L-glutamate epimerase: XJ27_01675.
* UDP-N-acetyl-3-(1-carboxyvinyl)-D-glucosamine => UDP-N-acetylmuramate. UDP-N-acetylmuramate + NADP+ <=> UDP-N-acetyl-3-(1-carboxyvinyl)-D-glucosamine + NADPH + H+ (R03192, EC 1.3.1.98). Catalysed by UDP-N-acetylmuramate dehydrogenase: XJ27_02420.
* D-Alanine <=> D-Alanyl-D-alanine. ATP + 2 D-Alanine <=> ADP + Orthophosphate + D-Alanyl-D-alanine (R01150, EC 6.3.2.4). Catalysed by D-alanine-D-alanine ligase: XJ27_11465.
* trans,trans-Farnesyl diphosphate => di-trans,poly-cis-Undecaprenyl diphosphate. trans,trans-Farnesyl diphosphate + 8 Isopentenyl diphosphate <=> di-trans,poly-cis-Undecaprenyl diphosphate + 8 Diphosphate (R06447, EC 2.5.1.31). Catalysed by undecaprenyl diphosphate synthase: XJ27_07925.
* di-trans,poly-cis-Undecaprenyl diphosphate => di-trans,poly-cis-Undecaprenyl phosphate. di-trans,poly-cis-Undecaprenyl diphosphate + H2O <=> di-trans,poly-cis-Undecaprenyl phosphate + Orthophosphate (R05627, EC 3.6.1.27). Catalysed by undecaprenyl-diphosphatase: XJ27_16700; undecaprenyl-diphosphatase: XJ27_10250.

## Other genes on the map
* XJ27_16895: D-alanine--D-alanine ligase
* XJ27_21935: monofunctional biosynthetic peptidoglycan transglycosylase [K03814; EC 2.4.99.28]
* XJ27_20460: peptidase [K05366; EC 2.4.99.28, 3.4.16.4]
* XJ27_21565: penicillin-binding protein 1B [K05365; EC 2.4.99.28, 3.4.16.4]
* XJ27_09480: penicillin-binding protein 1C [K05367; EC 2.4.99.28]
* XJ27_11480: cell division protein FtsW [K03588; EC 2.4.99.28]
* XJ27_19420: rod shape-determining protein RodA [K05837; EC 2.4.99.28]
* XJ27_19415: penicillin-binding protein 2 [K05515; EC 3.4.16.4]
* XJ27_11500: cell division protein [K03587; EC 3.4.16.4]
* XJ27_19440: serine-type D-Ala-D-Ala carboxypeptidase [K07258; EC 3.4.16.4]
* XJ27_09010: peptidase [K07260; EC 3.4.17.14]
